AGORA2 Salmonella enterica subsp enterica serovar Enteritidis str 62 1976: Glycerophospholipid metabolism (part 2 of 2)
Organism: Salmonella enterica subsp enterica serovar Enteritidis str 62 1976
189 reactions and 26 genes.

- CDP-1,2-dianteisoheptadecanoylglycerol (14-methyl-hexadecanoyl, anteiso-C17) + Glycerol 3-phosphate -> CMP + H+ + Phosphatidylglycerophosphate (14-methyl-hexadecanoyl, anteiso-C17) in the cytosol. anteisoheptadecanoyl-CDPdiacylglycerolsn-glycerol-3-phosphate 3-phosphatidyltransferase (EC 2.7.8.5), encoded by SEEE1976_RS34280.
- H2O + Phosphatidylglycerophosphate (14-methyl-hexadecanoyl, anteiso-C17) -> Phosphatidylglycerol (14-methyl-hexadecanoyl, anteiso-C17) + phosphate in the cytosol. anteisoheptadecanoyl-Phosphatidylglycerophosphate phosphohydrolase (EC 3.1.3.27), encoded by SEEE1976_RS45360 or SEEE1976_RS26300.
- CDP-1,2-dianteisoheptadecanoylglycerol (14-methyl-hexadecanoyl, anteiso-C17) + L-serine -> CMP + H+ + Phosphatidylserine (14-methyl-hexadecanoyl, anteiso-C17) in the cytosol. anteisoheptadecanoyl-CDPdiacylglycerol-serine O-phosphatidyltransferase (EC 2.7.8.8), encoded by SEEE1976_RS24145.
- H+ + Phosphatidylserine (14-methyl-hexadecanoyl, anteiso-C17) -> CO2 + Phosphatidylethanolamine (14-methyl-hexadecanoyl, anteiso-C17) in the cytosol. anteisoheptadecanoyl-phosphatidylserine decarboxylase (EC 4.1.1.65), encoded by SEEE1976_RS41025.
- Glycerol 3-phosphate + H+ + fa1coa,Iso-C14:0 CoA Isotetradecanoyl-CoA -> 1-isotetradecanoyl-sn-glycerol 3-phosphate (12-methyl-tridecanoyl, iso-C14) + CoA in the cytosol. isotetradecanoyl-glycerol-3-phosphate O-acyltransferase (EC 2.3.1.15), encoded by SEEE1976_RS41555 or (SEEE1976_RS36895 and SEEE1976_RS30980).
- 1-isotetradecanoyl-sn-glycerol 3-phosphate (12-methyl-tridecanoyl, iso-C14) + fa1coa,Iso-C14:0 CoA Isotetradecanoyl-CoA -> CoA + H+ + 1,2-diisotetradecanoyl-sn-glycerol 3-phosphate (12-methyl-tridecanoyl, iso-C14) in the cytosol. isotetradecanoyl-1-acylglycerol-3-phosphate O-acyltransferase (EC 2.3.1.51), encoded by SEEE1976_RS36730.
- CTP + H+ + 1,2-diisotetradecanoyl-sn-glycerol 3-phosphate (12-methyl-tridecanoyl, iso-C14) -> CDP-1,2-diisotetradecanoylglycerol (12-methyl-tridecanoyl, iso-C14) + Diphosphate in the cytosol. isotetradecanoyl-phosphatidate cytidylyltransferase (EC 2.7.7.41), encoded by SEEE1976_RS28495.
- CDP-1,2-diisotetradecanoylglycerol (12-methyl-tridecanoyl, iso-C14) + Glycerol 3-phosphate -> CMP + H+ + Phosphatidylglycerophosphate (12-methyltridecanoyl, iso-C14) in the cytosol. isotetradecanoyl-CDPdiacylglycerolsn-glycerol-3-phosphate 3-phosphatidyltransferase (EC 2.7.8.5), encoded by SEEE1976_RS34280.
- H2O + Phosphatidylglycerophosphate (12-methyltridecanoyl, iso-C14) -> Phosphatidylglycerol (12-methyltridecanoyl, iso-C14) + phosphate in the cytosol. isotetradecanoyl-Phosphatidylglycerophosphate phosphohydrolase (EC 3.1.3.27), encoded by SEEE1976_RS45360 or SEEE1976_RS26300.
- CDP-1,2-diisotetradecanoylglycerol (12-methyl-tridecanoyl, iso-C14) + L-serine -> CMP + H+ + Phosphatidylserine (12-methyl-tridecanoyl, iso-C14) in the cytosol. isotetradecanoyl-CDPdiacylglycerol-serine O-phosphatidyltransferase (EC 2.7.8.8), encoded by SEEE1976_RS24145.
- H+ + Phosphatidylserine (12-methyl-tridecanoyl, iso-C14) -> CO2 + Phosphatidylethanolamine (12-methyl-tridecanoyl, iso-C14) in the cytosol. isotetradecanoyl-phosphatidylserine decarboxylase (EC 4.1.1.65), encoded by SEEE1976_RS41025.
- Glycerol 3-phosphate + H+ + fa3coa,Iso-C15:0 CoA Isopentadecanoyl-CoA -> 1-isopentadecanoyl-sn-glycerol 3-phosphate (13-methyl-tetradecanoyl, iso-C15) + CoA in the cytosol. isopentadecanoyl-glycerol-3-phosphate O-acyltransferase (EC 2.3.1.15), encoded by SEEE1976_RS41555 or (SEEE1976_RS36895 and SEEE1976_RS30980).
- 1-isopentadecanoyl-sn-glycerol 3-phosphate (13-methyl-tetradecanoyl, iso-C15) + fa3coa,Iso-C15:0 CoA Isopentadecanoyl-CoA -> CoA + H+ + 1,2-diisopentadecanoyl-sn-glycerol 3-phosphate (13-methyl-tetradecanoyl, iso-C15) in the cytosol. isopentadecanoyl-1-acylglycerol-3-phosphate O-acyltransferase (EC 2.3.1.51), encoded by SEEE1976_RS36730.
- CTP + H+ + 1,2-diisopentadecanoyl-sn-glycerol 3-phosphate (13-methyl-tetradecanoyl, iso-C15) -> CDP-1,2-diisopentadecanoylglycerol (13-methyl-tetradecanoyl, iso-C15) + Diphosphate in the cytosol. isopentadecanoyl-phosphatidate cytidylyltransferase (EC 2.7.7.41), encoded by SEEE1976_RS28495.
- CDP-1,2-diisopentadecanoylglycerol (13-methyl-tetradecanoyl, iso-C15) + Glycerol 3-phosphate -> CMP + H+ + Phosphatidylglycerophosphate (13-methyltetradecanoyl, iso-C15) in the cytosol. isopentadecanoyl-CDPdiacylglycerolsn-glycerol-3-phosphate 3-phosphatidyltransferase (EC 2.7.8.5), encoded by SEEE1976_RS34280.
- H2O + Phosphatidylglycerophosphate (13-methyltetradecanoyl, iso-C15) -> Phosphatidylglycerol (13-methyltetradecanoyl, iso-C15) + phosphate in the cytosol. isopentadecanoyl-Phosphatidylglycerophosphate phosphohydrolase (EC 3.1.3.27), encoded by SEEE1976_RS45360 or SEEE1976_RS26300.
- CDP-1,2-diisopentadecanoylglycerol (13-methyl-tetradecanoyl, iso-C15) + L-serine -> CMP + H+ + Phosphatidylserine (13-methyl-tetradecanoyl, iso-C15) in the cytosol. isopentadecanoyl-CDPdiacylglycerol-serine O-phosphatidyltransferase (EC 2.7.8.8), encoded by SEEE1976_RS24145.
- H+ + Phosphatidylserine (13-methyl-tetradecanoyl, iso-C15) -> CO2 + Phosphatidylethanolamine (13-methyl-tetradecanoyl, iso-C15) in the cytosol. isopentadecanoyl-phosphatidylserine decarboxylase (EC 4.1.1.65), encoded by SEEE1976_RS41025.
- Glycerol 3-phosphate + H+ + fa6coa,Iso-C16:0 CoA Isohexadecanoyl-CoA -> 1-isohexadecanoyl-sn-glycerol 3-phosphate (14-methyl-pentadecanoyl, iso-C16) + CoA in the cytosol. isohexadecanoyl-glycerol-3-phosphate O-acyltransferase (EC 2.3.1.15), encoded by SEEE1976_RS41555 or (SEEE1976_RS36895 and SEEE1976_RS30980).
- 1-isohexadecanoyl-sn-glycerol 3-phosphate (14-methyl-pentadecanoyl, iso-C16) + fa6coa,Iso-C16:0 CoA Isohexadecanoyl-CoA -> CoA + H+ + 1,2-diisohexadecanoyl-sn-glycerol 3-phosphate (14-methyl-pentadecanoyl, iso-C16) in the cytosol. isohexadecanoyl-1-acylglycerol-3-phosphate O-acyltransferase (EC 2.3.1.51), encoded by SEEE1976_RS36730.
- CTP + H+ + 1,2-diisohexadecanoyl-sn-glycerol 3-phosphate (14-methyl-pentadecanoyl, iso-C16) -> CDP-1,2-diisohexadecanoylglycerol (14-methyl-pentadecanoyl, iso-C16) + Diphosphate in the cytosol. isohexadecanoyl-phosphatidate cytidylyltransferase (EC 2.7.7.41), encoded by SEEE1976_RS28495.
- CDP-1,2-diisohexadecanoylglycerol (14-methyl-pentadecanoyl, iso-C16) + Glycerol 3-phosphate -> CMP + H+ + Phosphatidylglycerophosphate (14-methylpentadecanoyl, iso-C16) in the cytosol. isohexadecanoyl-CDPdiacylglycerolsn-glycerol-3-phosphate 3-phosphatidyltransferase (EC 2.7.8.5), encoded by SEEE1976_RS34280.
- H2O + Phosphatidylglycerophosphate (14-methylpentadecanoyl, iso-C16) -> Phosphatidylglycerol (14-methylpentadecanoyl, iso-C16) + phosphate in the cytosol. isohexadecanoyl-Phosphatidylglycerophosphate phosphohydrolase (EC 3.1.3.27), encoded by SEEE1976_RS45360 or SEEE1976_RS26300.
- CDP-1,2-diisohexadecanoylglycerol (14-methyl-pentadecanoyl, iso-C16) + L-serine -> CMP + H+ + Phosphatidylserine (14-methyl-pentadecanoyl, iso-C16) in the cytosol. isohexadecanoyl-CDPdiacylglycerol-serine O-phosphatidyltransferase (EC 2.7.8.8), encoded by SEEE1976_RS24145.
- H+ + Phosphatidylserine (14-methyl-pentadecanoyl, iso-C16) -> CO2 + Phosphatidylethanolamine (14-methyl-pentadecanoyl, iso-C16) in the cytosol. isohexadecanoyl-phosphatidylserine decarboxylase (EC 4.1.1.65), encoded by SEEE1976_RS41025.
- Glycerol 3-phosphate + fa11coa, Iso-C17:0 CoA Isoheptadecanoyl-CoA -> 1-isoheptadecanoyl-sn-glycerol 3-phosphate (15-methyl-hexadecanoyl, iso-C17) + CoA in the cytosol. isoheptadecanoyl-glycerol-3-phosphate O-acyltransferase (EC 2.3.1.15), encoded by SEEE1976_RS41555 or (SEEE1976_RS36895 and SEEE1976_RS30980).
- 1-isoheptadecanoyl-sn-glycerol 3-phosphate (15-methyl-hexadecanoyl, iso-C17) + fa11coa, Iso-C17:0 CoA Isoheptadecanoyl-CoA -> CoA + 1,2-diisoheptadecanoyl-sn-glycerol 3-phosphate (15-methyl-hexadecanoyl, iso-C17) in the cytosol. isoheptadecanoyl-1-acylglycerol-3-phosphate O-acyltransferase (EC 2.3.1.51), encoded by SEEE1976_RS36730.
- CTP + H+ + 1,2-diisoheptadecanoyl-sn-glycerol 3-phosphate (15-methyl-hexadecanoyl, iso-C17) -> CDP-1,2-diisoheptadecanoylglycerol (15-methyl-hexadecanoyl, iso-C17) + Diphosphate in the cytosol. isoheptadecanoyl-phosphatidate cytidylyltransferase (EC 2.7.7.41), encoded by SEEE1976_RS28495.
- CDP-1,2-diisoheptadecanoylglycerol (15-methyl-hexadecanoyl, iso-C17) + Glycerol 3-phosphate -> CMP + H+ + Phosphatidylglycerophosphate (15-methyl-hexadecanoyl, iso-C17) in the cytosol. isoheptadecanoyl-CDPdiacylglycerolsn-glycerol-3-phosphate 3-phosphatidyltransferase (EC 2.7.8.5), encoded by SEEE1976_RS34280.
- H2O + Phosphatidylglycerophosphate (15-methyl-hexadecanoyl, iso-C17) -> Phosphatidylglycerol (15-methyl-hexadecanoyl, iso-C17) + phosphate in the cytosol. isoheptadecanoyl-Phosphatidylglycerophosphate phosphohydrolase (EC 3.1.3.27), encoded by SEEE1976_RS45360 or SEEE1976_RS26300.
- CDP-1,2-diisoheptadecanoylglycerol (15-methyl-hexadecanoyl, iso-C17) + L-serine -> CMP + H+ + Phosphatidylserine (15-methyl-hexadecanoyl, iso-C17) in the cytosol. isoheptadecanoyl-CDPdiacylglycerol-serine O-phosphatidyltransferase (EC 2.7.8.8), encoded by SEEE1976_RS24145.
- H+ + Phosphatidylserine (15-methyl-hexadecanoyl, iso-C17) -> CO2 + Phosphatidylethanolamine (15-methyl-hexadecanoyl, iso-C17) in the cytosol. isoheptadecanoyl-phosphatidylserine decarboxylase (EC 4.1.1.65), encoded by SEEE1976_RS41025.
- Glycerol 3-phosphate + NAD+ <-> Dihydroxyacetone phosphate + H+ + NADH in the cytosol. Glycerol-3-Phosphate Dehydrogenase (NAD) (EC 1.1.1.94), encoded by SEEE1976_RS24790.
- Glycerol 3-phosphate + NADP+ -> Dihydroxyacetone phosphate + H+ + NADPH in the cytosol. glycerol-3-phosphate dehydrogenase (NADP) (EC 1.1.1.94), encoded by SEEE1976_RS24790.
- Glycerol 3-phosphate + Ubiquinone-8 -> Dihydroxyacetone phosphate + Ubiquinol-8 in the cytosol. glycerol-3-phosphate dehydrogenase (ubiquinone-8) (EC 1.1.99.5), encoded by SEEE1976_RS38305 or (SEEE1976_RS26935 and SEEE1976_RS26940).
- Glycerol 3-phosphate + Menaquinone 8 -> Dihydroxyacetone phosphate + Menaquinol 8 in the cytosol. glycerol-3-phosphate dehydrogenase (menaquinone-8) (EC 1.1.99.5), encoded by SEEE1976_RS38305 or (SEEE1976_RS26935 and SEEE1976_RS26940).
- 2-Demethylmenaquinone 8 + Glycerol 3-phosphate -> 2-Demethylmenaquinol 8 + Dihydroxyacetone phosphate in the cytosol. glycerol-3-phosphate dehydrogenase (demethylmenaquinone-8) (EC 1.1.99.5), encoded by SEEE1976_RS38305 or (SEEE1976_RS26935 and SEEE1976_RS26940).
- FAD + Glycerol 3-phosphate -> Dihydroxyacetone phosphate + FADH2 in the cytosol. glycerol 3 phosphate dehydrogenase FAD irreversible, encoded by SEEE1976_RS26940 or SEEE1976_RS38305 or SEEE1976_RS26935.
- CDP-1,2-ditetradecanoylglycerol + L-serine -> CMP + H+ + phosphatidylserine (ditetradecanoyl, n-C14:0) in the cytosol. Phosphatidylserine syntase (n-C14:0) (EC 2.7.8.8), encoded by SEEE1976_RS24145.
- H+ + phosphatidylserine (ditetradecanoyl, n-C14:0) -> CO2 + phosphatidylethanolamine (ditetradecanoyl, n-C14:0) in the cytosol. Phosphatidylserine decarboxylase (n-C14:0) (EC 4.1.1.65), encoded by SEEE1976_RS41025.
- ATP + CoA + Pimelate -> AMP + Pimeloyl-CoA + Diphosphate in the cytosol. 6-carboxyhexanoate-CoA ligase (EC 6.2.1.14), no gene assigned.
- 1,2-Diacyl-sn-glycerol (didodecanoyl, n-C12:0) + ATP -> ADP + H+ + 1,2-didodecanoyl-sn-glycerol 3-phosphate in the cytosol. diacylglycerol kinase (n-C12:0) (EC 2.7.1.107), encoded by SEEE1976_RS41550.
- 1,2-Diacyl-sn-glycerol (ditetradecanoyl, n-C14:0) + ATP -> ADP + H+ + 1,2-ditetradecanoyl-sn-glycerol 3-phosphate in the cytosol. diacylglycerol kinase (n-C14:0) (EC 2.7.1.107), encoded by SEEE1976_RS41550.
- 1,2-Diacyl-sn-glycerol (ditetradec-7-enoyl, n-C14:1) + ATP -> ADP + H+ + 1,2-ditetradec-7-enoyl-sn-glycerol 3-phosphate in the cytosol. diacylglycerol kinase (n-C14:1) (EC 2.7.1.107), encoded by SEEE1976_RS41550.
- 1,2-Diacyl-sn-glycerol (dihexadecanoyl, n-C16:0) + ATP -> ADP + H+ + 1,2-dihexadecanoyl-sn-glycerol 3-phosphate in the cytosol. diacylglycerol kinase (n-C16:0) (EC 2.7.1.107), encoded by SEEE1976_RS41550.
- 1,2-Diacyl-sn-glycerol (dihexadec-9-enoyl, n-C16:1) + ATP -> ADP + H+ + 1,2-dihexadec-9-enoyl-sn-glycerol 3-phosphate in the cytosol. diacylglycerol kinase (n-C16:1) (EC 2.7.1.107), encoded by SEEE1976_RS41550.
- 1,2-Diacyl-sn-glycerol (dioctadecanoyl, n-C18:0) + ATP -> ADP + H+ + 1,2-dioctadecanoyl-sn-glycerol 3-phosphate in the cytosol. diacylglycerol kinase (n-C18:0) (EC 2.7.1.107), encoded by SEEE1976_RS41550.
- 1,2-Diacyl-sn-glycerol (dioctadec-11-enoyl, n-C18:1) + ATP -> ADP + H+ + 1,2-dioctadec-11-enoyl-sn-glycerol 3-phosphate in the cytosol. diacylglycerol kinase (n-C18:1) (EC 2.7.1.107), encoded by SEEE1976_RS41550.
- sn-Glycero-3-phosphocholine + H2O -> Choline + Glycerol 3-phosphate + H+ in the cytosol. Glycerophosphodiester Phosphodiesterase (Glycerophosphocholine) (EC 3.1.4.2, 3.1.4.46), encoded by SEEE1976_RS38435 or SEEE1976_RS26925.
- 1,2-Dianteisoheptadecanoyl-sn-glycerol + ATP -> ADP + H+ + 1,2-dianteisoheptadecanoyl-sn-glycerol 3-phosphate (14-methyl-hexadecanoyl, anteiso-C17) in the cytosol. anteisoheptadecanoyl-Diacylglycerol kinase (EC 2.7.1.107), encoded by SEEE1976_RS41550.
- 1,2-Dianteisopentadecanoyl-sn-glycerol + ATP -> ADP + H+ + 1,2-dianteisopentadecanoyl-sn-glycerol 3-phosphate (12-methyl-tetradecanoyl, anteiso-C15) in the cytosol. anteisopentadecanoyl-Diacylglycerol kinase (EC 2.7.1.107), encoded by SEEE1976_RS41550.
- 1,2-Diisoheptadecanoyl-sn-glycerol + ATP -> ADP + H+ + 1,2-diisoheptadecanoyl-sn-glycerol 3-phosphate (15-methyl-hexadecanoyl, iso-C17) in the cytosol. isoheptadecanoyl-Diacylglycerol kinase (EC 2.7.1.107), encoded by SEEE1976_RS41550.
- 1,2-Diisohexadecanoyl-sn-glycerol + ATP -> ADP + H+ + 1,2-diisohexadecanoyl-sn-glycerol 3-phosphate (14-methyl-pentadecanoyl, iso-C16) in the cytosol. isohexadecanoyl-Diacylglycerol kinase (EC 2.7.1.107), encoded by SEEE1976_RS41550.
- 1,2-Diisopentadecanoyl-sn-glycerol + ATP -> ADP + H+ + 1,2-diisopentadecanoyl-sn-glycerol 3-phosphate (13-methyl-tetradecanoyl, iso-C15) in the cytosol. isopentadecanoyl-Diacylglycerol kinase (EC 2.7.1.107), encoded by SEEE1976_RS41550.
- 1,2-Diisotetradecanoyl-sn-glycerol + ATP -> ADP + H+ + 1,2-diisotetradecanoyl-sn-glycerol 3-phosphate (12-methyl-tridecanoyl, iso-C14) in the cytosol. isotetradecanoyl-Diacylglycerol kinase (EC 2.7.1.107), encoded by SEEE1976_RS41550.
- 1-Acyl-sn-glycero-3-phosphoethanolamine (n-C12:0) + H2O -> laurate + sn-Glycero-3-phosphoethanolamine + H+ in the cytosol. Lysophospholipase L1 (2-acylglycerophosphoethanolamine, n-C12:0) (EC 3.1.1.5), encoded by SEEE1976_RS37110.
- sn-Glycero-3-phosphoethanolamine + H2O -> Ethanolamine + Glycerol 3-phosphate + H+ in the cytosol. Glycerophosphodiester phosphodiesterase (Glycerophosphoethanolamine) (EC 3.1.4.46), encoded by SEEE1976_RS38435 or SEEE1976_RS26925.
- 1-Acyl-sn-glycero-3-phosphoethanolamine (n-C14:0) + H2O -> sn-Glycero-3-phosphoethanolamine + H+ + tetradecanoate (n-C14:0) in the cytosol. Lysophospholipase L1 (2-acylglycerophosphoethanolamine, n-C14:0) (EC 3.1.1.5), encoded by SEEE1976_RS37110.
- 1-Acyl-sn-glycero-3-phosphoethanolamine (n-C14:1) + H2O -> sn-Glycero-3-phosphoethanolamine + H+ + tetradecenoate (n-C14:1) in the cytosol. Lysophospholipase L1 (2-acylglycerophosphoethanolamine, n-C14:1) (EC 3.1.1.5), encoded by SEEE1976_RS37110.
- 1-Acyl-sn-glycero-3-phosphoethanolamine (n-C16:0) + H2O -> sn-Glycero-3-phosphoethanolamine + H+ + Hexadecanoate (n-C16:0) in the cytosol. Lysophospholipase L1 (2-acylglycerophosphoethanolamine, n-C16:0) (EC 3.1.1.5), encoded by SEEE1976_RS37110.
- 1-Acyl-sn-glycero-3-phosphoethanolamine (n-C16:1) + H2O -> sn-Glycero-3-phosphoethanolamine + H+ + Hexadecenoate (n-C16:1) in the cytosol. Lysophospholipase L1 (2-acylglycerophosphoethanolamine, n-C16:1) (EC 3.1.1.5), encoded by SEEE1976_RS37110.
- 1-Acyl-sn-glycero-3-phosphoethanolamine (n-C18:0) + H2O -> sn-Glycero-3-phosphoethanolamine + H+ + octadecanoate (n-C18:0) in the cytosol. Lysophospholipase L1 (2-acylglycerophosphoethanolamine, n-C18:0) (EC 3.1.1.5), encoded by SEEE1976_RS37110.
- 1-Acyl-sn-glycero-3-phosphoethanolamine (n-C18:1) + H2O -> sn-Glycero-3-phosphoethanolamine + H+ + octadecenoate (n-C18:1) in the cytosol. Lysophospholipase L1 (2-acylglycerophosphoethanolamine, n-C18:1) (EC 3.1.1.5), encoded by SEEE1976_RS37110.
- 1-Acyl-sn-glycero-3-phosphoglycerol (n-C12:0) + H2O -> laurate + Glycerophosphoglycerol + H+ in the cytosol. Lysophospholipase L1 (2-acylglycerophosphoglycerol, n-C12:0) (EC 3.1.1.5), encoded by SEEE1976_RS37110.
- Glycerophosphoglycerol + H2O -> Glycerol 3-phosphate + Glycerol + H+ in the cytosol. Glycerophosphodiester phosphodiesterase (Glycerophosphoglycerol) (EC 3.1.4.46), encoded by SEEE1976_RS38435 or SEEE1976_RS26925.
- 1-Acyl-sn-glycero-3-phosphoglycerol (n-C14:0) + H2O -> Glycerophosphoglycerol + H+ + tetradecanoate (n-C14:0) in the cytosol. Lysophospholipase L1 (2-acylglycerophosphoglycerol, n-C14:0) (EC 3.1.1.5), encoded by SEEE1976_RS37110.
- 1-Acyl-sn-glycero-3-phosphoglycerol (n-C14:1) + H2O -> Glycerophosphoglycerol + H+ + tetradecenoate (n-C14:1) in the cytosol. Lysophospholipase L1 (2-acylglycerophosphoglycerol, n-C14:1) (EC 3.1.1.5), encoded by SEEE1976_RS37110.
- 1-Acyl-sn-glycero-3-phosphoglycerol (n-C16:0) + H2O -> Glycerophosphoglycerol + H+ + Hexadecanoate (n-C16:0) in the cytosol. Lysophospholipase L1 (2-acylglycerophosphoglycerol, n-C16:0) (EC 3.1.1.5), encoded by SEEE1976_RS37110.
- 1-Acyl-sn-glycero-3-phosphoglycerol (n-C16:1) + H2O -> Glycerophosphoglycerol + H+ + Hexadecenoate (n-C16:1) in the cytosol. Lysophospholipase L1 (2-acylglycerophosphoglycerol, n-C16:1) (EC 3.1.1.5), encoded by SEEE1976_RS37110.
- 1-Acyl-sn-glycero-3-phosphoglycerol (n-C18:0) + H2O -> Glycerophosphoglycerol + H+ + octadecanoate (n-C18:0) in the cytosol. Lysophospholipase L1 (2-acylglycerophosphoglycerol, n-C18:0) (EC 3.1.1.5), encoded by SEEE1976_RS37110.
- 1-Acyl-sn-glycero-3-phosphoglycerol (n-C18:1) + H2O -> Glycerophosphoglycerol + H+ + octadecenoate (n-C18:1) in the cytosol. Lysophospholipase L1 (2-acylglycerophosphoglycerol, n-C18:1) (EC 3.1.1.5), encoded by SEEE1976_RS37110.
- 2-dodecanoyl-sn-glycerol 3-phosphate + H2O -> laurate + Glycerol 3-phosphate + 2 H+ in the cytosol. Lysophospholipase L2 (2-acylglycerophosphotidate, n-C12:0) (EC 3.1.1.5), encoded by SEEE1976_RS37110.
- 2-tetradecanoyl-sn-glycerol 3-phosphate + H2O -> Glycerol 3-phosphate + 2 H+ + tetradecanoate (n-C14:0) in the cytosol. Lysophospholipase L2 (2-acylglycerophosphotidate, n-C14:0) (EC 3.1.1.5), encoded by SEEE1976_RS37110.
- 2-tetradec-7-enoyl-sn-glycerol 3-phosphate + H2O -> Glycerol 3-phosphate + 2 H+ + tetradecenoate (n-C14:1) in the cytosol. Lysophospholipase L2 (2-acylglycerophosphotidate, n-C14:1) (EC 3.1.1.5), encoded by SEEE1976_RS37110.
- 2-hexadecanoyl-sn-glycerol 3-phosphate + H2O -> Glycerol 3-phosphate + 2 H+ + Hexadecanoate (n-C16:0) in the cytosol. Lysophospholipase L2 (2-acylglycerophosphotidate, n-C16:0) (EC 3.1.1.5), encoded by SEEE1976_RS37110.
- 2-hexadec-9-enoyl-sn-glycerol 3-phosphate + H2O -> Glycerol 3-phosphate + 2 H+ + Hexadecenoate (n-C16:1) in the cytosol. Lysophospholipase L2 (2-acylglycerophosphotidate, n-C16:1) (EC 3.1.1.5), encoded by SEEE1976_RS37110.
- 2-octadecanoyl-sn-glycerol 3-phosphate + H2O -> Glycerol 3-phosphate + 2 H+ + octadecanoate (n-C18:0) in the cytosol. Lysophospholipase L2 (2-acylglycerophosphotidate, n-C18:0) (EC 3.1.1.5), encoded by SEEE1976_RS37110.
- 2-octadec-11-enoyl-sn-glycerol 3-phosphate + H2O -> Glycerol 3-phosphate + 2 H+ + octadecenoate (n-C18:1) in the cytosol. Lysophospholipase L2 (2-acylglycerophosphotidate, n-C18:1) (EC 3.1.1.5), encoded by SEEE1976_RS37110.
- 2-Acyl-sn-glycero-3-phosphoethanolamine (n-C12:0) + H2O -> laurate + sn-Glycero-3-phosphoethanolamine + H+ in the cytosol. Lysophospholipase L2 (2-acylglycerophosphoethanolamine, n-C12:0) (EC 3.1.1.5), encoded by SEEE1976_RS37110.
- 2-Acyl-sn-glycero-3-phosphoethanolamine (n-C14:0) + H2O -> sn-Glycero-3-phosphoethanolamine + H+ + tetradecanoate (n-C14:0) in the cytosol. Lysophospholipase L2 (2-acylglycerophosphoethanolamine, n-C14:0) (EC 3.1.1.5), encoded by SEEE1976_RS37110.
- 2-Acyl-sn-glycero-3-phosphoethanolamine (n-C14:1) + H2O -> sn-Glycero-3-phosphoethanolamine + H+ + tetradecenoate (n-C14:1) in the cytosol. Lysophospholipase L2 (2-acylglycerophosphoethanolamine, n-C14:1) (EC 3.1.1.5), encoded by SEEE1976_RS37110.
- 2-Acyl-sn-glycero-3-phosphoethanolamine (n-C16:0) + H2O -> sn-Glycero-3-phosphoethanolamine + H+ + Hexadecanoate (n-C16:0) in the cytosol. Lysophospholipase L2 (2-acylglycerophosphoethanolamine, n-C16:0) (EC 3.1.1.5), encoded by SEEE1976_RS37110.
- 2-Acyl-sn-glycero-3-phosphoethanolamine (n-C16:1) + H2O -> sn-Glycero-3-phosphoethanolamine + H+ + Hexadecenoate (n-C16:1) in the cytosol. Lysophospholipase L2 (2-acylglycerophosphoethanolamine, n-C16:1) (EC 3.1.1.5), encoded by SEEE1976_RS37110.
- 2-Acyl-sn-glycero-3-phosphoethanolamine (n-C18:0) + H2O -> sn-Glycero-3-phosphoethanolamine + H+ + octadecanoate (n-C18:0) in the cytosol. Lysophospholipase L2 (2-acylglycerophosphoethanolamine, n-C18:0) (EC 3.1.1.5), encoded by SEEE1976_RS37110.
- 2-Acyl-sn-glycero-3-phosphoethanolamine (n-C18:1) + H2O -> sn-Glycero-3-phosphoethanolamine + H+ + octadecenoate (n-C18:1) in the cytosol. Lysophospholipase L2 (2-acylglycerophosphoethanolamine, n-C18:1) (EC 3.1.1.5), encoded by SEEE1976_RS37110.
- 2-Acyl-sn-glycero-3-phosphoglycerol (n-C12:0) + H2O -> laurate + Glycerophosphoglycerol + H+ in the cytosol. Lysophospholipase L2 (2-acylglycerophosphoglycerol, n-C12:0) (EC 3.1.1.5), encoded by SEEE1976_RS37110.
- 2-Acyl-sn-glycero-3-phosphoglycerol (n-C14:0) + H2O -> Glycerophosphoglycerol + H+ + tetradecanoate (n-C14:0) in the cytosol. Lysophospholipase L2 (2-acylglycerophosphoglycerol, n-C14:0) (EC 3.1.1.5), encoded by SEEE1976_RS37110.
- 2-Acyl-sn-glycero-3-phosphoglycerol (n-C14:1) + H2O -> Glycerophosphoglycerol + H+ + tetradecenoate (n-C14:1) in the cytosol. Lysophospholipase L2 (2-acylglycerophosphoglycerol, n-C14:1) (EC 3.1.1.5), encoded by SEEE1976_RS37110.
- 2-Acyl-sn-glycero-3-phosphoglycerol (n-C16:0) + H2O -> Glycerophosphoglycerol + H+ + Hexadecanoate (n-C16:0) in the cytosol. Lysophospholipase L2 (2-acylglycerophosphoglycerol, n-C16:0) (EC 3.1.1.5), encoded by SEEE1976_RS37110.
- 2-Acyl-sn-glycero-3-phosphoglycerol (n-C16:1) + H2O -> Glycerophosphoglycerol + H+ + Hexadecenoate (n-C16:1) in the cytosol. Lysophospholipase L2 (2-acylglycerophosphoglycerol, n-C16:1) (EC 3.1.1.5), encoded by SEEE1976_RS37110.
- 2-Acyl-sn-glycero-3-phosphoglycerol (n-C18:0) + H2O -> Glycerophosphoglycerol + H+ + octadecanoate (n-C18:0) in the cytosol. Lysophospholipase L2 (2-acylglycerophosphoglycerol, n-C18:0) (EC 3.1.1.5), encoded by SEEE1976_RS37110.
- 2-Acyl-sn-glycero-3-phosphoglycerol (n-C18:1) + H2O -> Glycerophosphoglycerol + H+ + octadecenoate (n-C18:1) in the cytosol. Lysophospholipase L2 (2-acylglycerophosphoglycerol, n-C18:1) (EC 3.1.1.5), encoded by SEEE1976_RS37110.